KBase model GCF_000024845.1: Fatty Acid Degradation
Organism: Rhodothermus marinus DSM 4252
6 reactions and 7 genes.
The model file names no subsystems; reactions are grouped by the subsystem or pathway that their identifiers have in BiGG, VMH, KEGG or MetaCyc, so a group may be only a fragment of its pathway.

reaction | equation | compartment | EC | gene rule | PMID
rxn01451_c0: (S)-3-Hydroxybutanoyl-CoA:NAD+ oxidoreductase | NAD + (S)-3-Hydroxybutyryl-CoA <-> NADH + H+ + Acetoacetyl-CoA | cytosol | 1.1.1.211, 1.1.1.35 | RMAR_RS08490 and RMAR_RS07325 | -
rxn00178_c0: Acetyl-CoA:acetyl-CoA C-acetyltransferase | 2 Acetyl-CoA <-> CoA + Acetoacetyl-CoA | cytosol | 2.3.1.9 | (RMAR_RS08485 and RMAR_RS07640 and RMAR_RS07330) or (RMAR_RS08485 and RMAR_RS07640 and RMAR_RS07330) | -
rxn10011_c0: acyl-CoA dehydrogenase (octanoyl-CoA) | NADH + H+ + (2E)-Octenoyl-CoA -> NAD + Octanoyl-CoA | cytosol | - | RMAR_RS08480 | -
rxn10014_c0: acyl-CoA dehydrogenase (tetradecanoyl-CoA) | NADH + H+ + (2E)-Tetradecenoyl-CoA -> NAD + Myristoyl-CoA | cytosol | - | RMAR_RS08480 | -
rxn02345_c0: (S)-3-Hydroxybutanoyl-CoA 3-epimerase | (S)-3-Hydroxybutyryl-CoA <-> (R)-3-Hydroxybutanoyl-CoA | cytosol | 5.1.2.3 | RMAR_RS07325 | -
rxn02167_c0: (S)-3-Hydroxybutanoyl-CoA hydro-lyase | (S)-3-Hydroxybutyryl-CoA <-> H2O + Crotonyl-CoA | cytosol | 4.2.1.-, 4.2.1.17, 4.2.1.55 | RMAR_RS10995 | -

Genes: RMAR_RS08490, RMAR_RS07325, RMAR_RS08485, RMAR_RS07640, RMAR_RS07330, RMAR_RS08480, RMAR_RS10995